Cardiolipin Biosynthesis CL(a-13:0/i-13:0/a-15:0/i-17:0)[rac] (PW448213)

Organism: Mus musculus
Category: Metabolic
Propagated by homology from PW386786

Summary:
Cardiolipin (CL) is an important component of the inner mitochondrial membrane where it constitutes about 20% of the total lipid composition. It is essential for the optimal function of numerous enzymes that are involved in mitochondrial energy metabolism (Wikipedia). Cardiolipin biosynthesis occurs mainly in the mitochondria, but there also exists an alternative synthesis route for CDP-diacylglycerol that takes place in the endoplasmic reticulum. This second route may supplement this pathway. All membrane-localized enzymes are coloured dark green in the image. First, dihydroxyacetone phosphate (or glycerone phosphate) from glycolysis is used by the cytosolic enzyme glycerol-3-phosphate dehydrogenase [NAD(+)] to synthesize sn-glycerol 3-phosphate. Second, the mitochondrial outer membrane enzyme glycerol-3-phosphate acyltransferase esterifies an acyl-group to the sn-1 position of sn-glycerol 3-phosphate to form 1-acyl-sn-glycerol 3-phosphate (lysophosphatidic acid or LPA). Third, the enzyme 1-acyl-sn-glycerol-3-phosphate acyltransferase converts LPA into phosphatidic acid (PA or 1,2-diacyl-sn-glycerol 3-phosphate) by esterifying an acyl-group to the sn-2 position of the glycerol backbone. PA is then transferred to the inner mitochondrial membrane to continue cardiolipin synthesis. Fourth, magnesium-dependent phosphatidate cytidylyltransferase catalyzes the conversion of PA into CDP-diacylglycerol. Fifth, CDP-diacylglycerol--glycerol-3-phosphate 3-phosphatidyltransferase synthesizes phosphatidylglycerophosphate (PGP). Sixth, phosphatidylglycerophosphatase and protein-tyrosine phosphatase dephosphorylates PGP to form phosphatidylglycerol (PG). Last, cardiolipin synthase catalyzes the synthesis of cardiolipin by transferring a phosphatidyl group from a second CDP-diacylglycerol to PG. It requires a divalent metal cation cofactor.

Reactions among these elements:
1. Dihydroxyacetone phosphate + NADH => Glycerol 3-phosphate + NAD; catalysed by Glycerol-3-phosphate dehydrogenase [NAD(+)], cytoplasmic (Gpd1)
2. Anteisotridecanoyl-CoA + Glycerol 3-phosphate => Coenzyme A + LysoPA(a-13:0/0:0); catalysed by Glycerol-3-phosphate acyltransferase
3. LysoPA(a-13:0/0:0) + Isotridecanoyl-CoA => PA(a-13:0/i-13:0) + Coenzyme A; catalysed by 1-Acyl-sn-glycerol-3-phosphate acyltransferase epsilon
4. Cytidine triphosphate + PA(a-13:0/i-13:0) => Pyrophosphate + CDP-DG(a-13:0/i-13:0); catalysed by Phosphatidate cytidylyltransferase 2
5. CDP-DG(a-13:0/i-13:0) + Glycerol 3-phosphate => PGP(a-13:0/i-13:0) + Cytidine monophosphate; catalysed by CDP-diacylglycerol--glycerol-3-phosphate 3-phosphatidyltransferase, mitochondrial

Proteins:
Glycerol-3-phosphate dehydrogenase [NAD(+)], cytoplasmic (Gpd1, P13707); Glycerol-3-phosphate dehydrogenase [NAD(+)], cytoplasmic (Gpd1, Q5DTS5); 1-Acyl-sn-glycerol-3-phosphate acyltransferase epsilon (Agpat5, Q9D1E8); 1-acyl-sn-glycerol-3-phosphate acyltransferase epsilon (Agpat5, Q8CGN6); Phosphatidate cytidylyltransferase 2 (Cds2, Q99L43); Phosphatidate cytidylyltransferase 2 (Cds2, Q6NSU1); CDP-diacylglycerol--glycerol-3-phosphate 3-phosphatidyltransferase, mitochondrial (Pgs1, Q8BHF7); CDP-diacylglycerol--glycerol-3-phosphate 3-phosphatidyltransferase, mitochondrial (Pgs1, Q8R4R7); Phosphatidylglycerophosphatase and protein-tyrosine phosphatase 1 (Ptpmt1, Q66GT5); Phosphatidylglycerophosphatase and protein-tyrosine phosphatase 1 (Ptpmt1, Q9D622); Glycerol-3-phosphate acyltransferase; Cardiolipin synthase

Genes in the diagram:
Gpam, Crls1

Metabolites:
Anteisotridecanoyl-CoA; CDP-DG(a-13:0/i-13:0); CDP-DG(a-15:0/i-17:0); Coenzyme A; Cytidine monophosphate; Cytidine triphosphate; Dihydroxyacetone phosphate; Glycerol 3-phosphate; Hydrogen Ion; Isotridecanoyl-CoA; LysoPA(a-13:0/0:0); NAD; NADH; PA(a-13:0/i-13:0); PG(16:0/16:0); PGP(a-13:0/i-13:0); Phosphate; Pyrophosphate; Water